Lactobacillus brevis TMW 1.465 (Tjmoutinho/Lactobacillus): Peptidoglycan biosynthesis
Organism: Levilactobacillus brevis
7 reactions and 4 genes.
The model file names no subsystems; reactions are grouped by the subsystem or pathway that their identifiers have in BiGG, VMH, KEGG or MetaCyc, so a group may be only a fragment of its pathway.

reaction | equation | compartment | EC | gene rule | PMID
rxn02009_c: UDP-N-acetylmuramoyl-L-alanyl-D-glutamate:L-lysine gamma-ligase (ADP-forming) | ATP + L-Lysine + UDP-N-acetylmuramoyl-L-alanyl-D-glutamate <=> ADP + Phosphate + H+ + UDP-N-acetylmuramoyl-L-alanyl-D-glutamyl-L-lysine | cytosol | 6.3.2.7 | 1580__SBML_DOT5SBML_DOT__peg_._2 | -
rxn03901_c: Undecaprenyl-diphosphate phosphohydrolase | H2O + Bactoprenyl diphosphate => Phosphate + 2 H+ + Undecaprenylphosphate | cytosol | 3.6.1.27 | - | -
rxn03903_c: UDPMurAc(oyl-L-Ala-D-gamma-Glu-L-Lys-D-Ala-D-Ala):undecaprenyl-phosphate phospho-N-acetylmuramoyl-pentapeptide-transferase | Undecaprenylphosphate + UDPMurAc(oyl-L-Ala-D-gamma-Glu-L-Lys-D-Ala-D-Ala) <=> UMP + MurAc(oyl-L-Ala-D-gamma-Glu-L-Lys-D-Ala-D-Ala)-diphospho- undecaprenol | cytosol | 2.7.8.13 | 1580__SBML_DOT5SBML_DOT__peg_._2109 | -
rxn03904_c: UDP-N-acetylmuramoyl-L-alanyl-gamma-D-glutamyl-meso-2,6-diaminopimeloyl-D-alanyl-D-alanine:undecaprenyl-phosphate phospho-N-acetylmuramoyl-pentapeptide-transferase | Undecaprenylphosphate + UDP-N-acetylmuramoyl-L-alanyl-D-glutamyl-6-carboxy-L-lysyl-D-alanyl- D-alanine <=> UMP + Undecaprenyl-diphospho-N-acetylmuramoyl-L-alanyl-D-glutamyl-meso-2-6-diaminopimeloyl-D-alanyl-D-alanine | cytosol | 2.7.8.13 | 1580__SBML_DOT5SBML_DOT__peg_._2109 | -
rxn03408_c: UDP-N-acetyl-D-glucosamine:undecaprenyl-diphospho-N-acetylmuramoyl-L-alanyl-gamma-D-glutamyl-meso-2,6-diaminopimeloyl-D-alanyl-D-alanine 4-beta-N-acetylglucosaminlytransferase | UDP-N-acetylglucosamine + Undecaprenyl-diphospho-N-acetylmuramoyl-L-alanyl-D-glutamyl-meso-2-6-diaminopimeloyl-D-alanyl-D-alanine <=> UDP + Undecaprenyl-diphospho-N-acetylmuramoyl--N-acetylglucosamine-L-ala-D-glu-meso-2-6-diaminopimeloyl-D-ala-D-ala | cytosol | 2.4.1.227 | 1580__SBML_DOT5SBML_DOT__peg_._2107 | -
rxn03933_c: UDP-N-acetyl-D-glucosamine:N-acetyl-alpha-D-muramyl(oyl-L-Ala-gamma-D-Glu-L-Lys-D-Ala-D-Ala)-diphosphoundecaprenol 4-beta-N-acetylglucosaminlytransferase | UDP-N-acetylglucosamine + MurAc(oyl-L-Ala-D-gamma-Glu-L-Lys-D-Ala-D-Ala)-diphospho- undecaprenol <=> UDP + Undecaprenyl-diphospho-N-acetylmuramoyl-(N-acetylglucosamine)-L-alanyl-gamma-D-glutamyl-L-lysyl-D-alanyl-D-alanine | cytosol | 2.4.1.227 | 1580__SBML_DOT5SBML_DOT__peg_._2107 | -
rxn03407_c: Undecaprenyl-diphospho-N-acetylmuramoyl-(N-acetylglucosamine)-L-alanyl-gamma-D-glutamyl-L-lysyl-D-alanyl-D-alanine:ammonia ligase (ADP-forming) | ATP + NH3 + Undecaprenyl-diphospho-N-acetylmuramoyl-(N-acetylglucosamine)-L-alanyl-gamma-D-glutamyl-L-lysyl-D-alanyl-D-alanine => ADP + Phosphate + H+ + Undecaprenyl-diphospho-N-acetylmuramoyl-(N-acetylglucosamine)-L-alanyl-D-isoglutaminyl-L-lysyl-D-alanyl-D-alanine | cytosol | 6.3.5.- | 1580__SBML_DOT5SBML_DOT__peg_._11 | -

Genes: 1580__SBML_DOT5SBML_DOT__peg_._2107, 1580__SBML_DOT5SBML_DOT__peg_._2109, 1580__SBML_DOT5SBML_DOT__peg_._2, 1580__SBML_DOT5SBML_DOT__peg_._11